One subsystem of Lactobacillus parabuchneri strain FAM23281 (Tjmoutinho/Lactobacillus), a genome-scale metabolic model of Lentilactobacillus parabuchneri: 3 reactions and 4 genes.
The model file names no subsystems; reactions are grouped by the subsystem or pathway that their identifiers have in BiGG, VMH, KEGG or MetaCyc, so a group may be only a fragment of its pathway.

1. beta-D-Galactosyl-1,4-beta-D-glucosylceramide galactohydrolase, EC 3.2.1.23
   H2O + LacCer ⇌ Galactose + Glucocerebroside  (cytosol)
   Genes: 152331__SBML_DOT!SBML_DOT__peg_._1533 or 152331__SBML_DOT!SBML_DOT__peg_._2445 or 152331__SBML_DOT!SBML_DOT__peg_._2446

2. beta-D-Galactosyl-1,4-beta-D-glucosylceramide galactohydrolase, EC 3.2.1.23
   H2O + LacCer ⇌ beta D-Galactose + Glucocerebroside  (cytosol)
   Genes: 152331__SBML_DOT!SBML_DOT__peg_._1533 or 152331__SBML_DOT!SBML_DOT__peg_._2445 or 152331__SBML_DOT!SBML_DOT__peg_._2446

3. Acylneuraminyl hydrolase, EC 3.2.1.18
   Neu5Ac + Cerebroside ⇌ H2O + GM4  (cytosol)
   Genes: 152331__SBML_DOT!SBML_DOT__peg_._974

Genes: 152331__SBML_DOT!SBML_DOT__peg_._1533, 152331__SBML_DOT!SBML_DOT__peg_._2445, 152331__SBML_DOT!SBML_DOT__peg_._2446, 152331__SBML_DOT!SBML_DOT__peg_._974

Subsystem: Sphingolipid metabolism